# Cardiolipin Biosynthesis CL(18:0/18:4(6Z,9Z,12Z,15Z)/16:1(9Z)/16:1(9Z)) (SMP0290201)

Organism: Mus musculus
Category: Metabolite Pathway / Metabolic

## Description
Cardiolipin (CL) is an important component of the inner mitochondrial membrane where it constitutes about 20% of the total lipid composition. It is essential for the optimal function of numerous enzymes that are involved in mitochondrial energy metabolism (Wikipedia). Cardiolipin biosynthesis occurs mainly in the mitochondria, but there also exists an alternative synthesis route for CDP-diacylglycerol that takes place in the endoplasmic reticulum. This second route may supplement this pathway. All membrane-localized enzymes are coloured dark green in the image. First, dihydroxyacetone phosphate (or glycerone phosphate) from glycolysis is used by the cytosolic enzyme glycerol-3-phosphate dehydrogenase [NAD(+)] to synthesize sn-glycerol 3-phosphate. Second, the mitochondrial outer membrane enzyme glycerol-3-phosphate acyltransferase esterifies an acyl-group to the sn-1 position of sn-glycerol 3-phosphate to form 1-acyl-sn-glycerol 3-phosphate (lysophosphatidic acid or LPA). Third, the enzyme 1-acyl-sn-glycerol-3-phosphate acyltransferase converts LPA into phosphatidic acid (PA or 1,2-diacyl-sn-glycerol 3-phosphate) by esterifying an acyl-group to the sn-2 position of the glycerol backbone. PA is then transferred to the inner mitochondrial membrane to continue cardiolipin synthesis. Fourth, magnesium-dependent phosphatidate cytidylyltransferase catalyzes the conversion of PA into CDP-diacylglycerol. Fifth, CDP-diacylglycerol--glycerol-3-phosphate 3-phosphatidyltransferase synthesizes phosphatidylglycerophosphate (PGP). Sixth, phosphatidylglycerophosphatase and protein-tyrosine phosphatase dephosphorylates PGP to form phosphatidylglycerol (PG). Last, cardiolipin synthase catalyzes the synthesis of cardiolipin by transferring a phosphatidyl group from a second CDP-diacylglycerol to PG. It requires a divalent metal cation cofactor.

## References
PMID 3027100, PMID 3755721, PMID 3015943, PMID 1721057, PMID 16682971, PMID 16141072